1,3-dimethylbenzene degradation to 3-methylbenzoate in an organism or community that the file does not name
Subsystem of filtered-Reactions.tbl (DriesClose/Validation-PaRMMoSaHN), a genome-scale metabolic model of an organism or community that the file does not name. It holds 6 reactions and 1 gene.

1. 4-hydroxybenzaldehyde:NAD+ oxidoreductase, EC 1.2.1.28
   H2O + NAD + p-Hydroxybenzaldehyde <=> 2 H+ + NADH + 4-Hydroxybenzoate  (cytosol)

2. Benzaldehyde:NAD+ oxidoreductase, EC 1.2.1.28
   H2O + NAD + Benzaldehyde <=> 2 H+ + NADH + Benzoate  (cytosol)
   Genes: BCPNCO_19415

3. p-Methylbenzaldehyde:NADP+ oxidoreductase, EC 1.2.1.7
   H2O + NADP + p-Tolualdehyde <=> 2 H+ + NADPH + Toluate  (cytosol)
   Genes: BCPNCO_19415

4. rxn03934, EC 1.2.1.7
   H2O + NADP + o-Tolualdehyde <=> 2 H+ + NADPH + o-Toluate  (cytosol)
   Genes: BCPNCO_19415

5. rxn03935, EC 1.2.1.7
   H2O + NADP + m-Tolualdehyde <=> 2 H+ + NADPH + m-toluate  (cytosol)
   Genes: BCPNCO_19415

6. 3-hydroxybenzaldehyde:NAD+ oxidoreductase, EC 1.2.1.28
   H2O + NAD + 3-Hydroxybenzaldehyde <=> 2 H+ + NADH + 3-Hydroxybenzoate  (cytosol)